One subsystem of Achromobacter xylosoxidans GCA_016599195.1 (cristalzucsd/Achromobacter_xylosoxidans), a genome-scale metabolic model of Achromobacter xylosoxidans: 5 reactions and 5 genes.
The model file names no subsystems; reactions are grouped by the subsystem or pathway that their identifiers have in BiGG, VMH, KEGG or MetaCyc, so a group may be only a fragment of its pathway.

- ATP + (R)-Glycerate → H+ + 3-Phospho-D-glycerate + ADP in the cytoplasm. Glycerate kinase (EC 2.7.1.31), encoded by G_MBK1978127__46__1.
- H+ + Dehydroglycine + H2O → Glyoxylate + Ammonium in the cytoplasm. Dehydroglycine Hydratase, encoded by G_MBK1978042__46__1.
- H+ + Glyoxylate + NADH → Glycolate + NAD+ in the cytoplasm. Glycolate dehydrogenase (NAD) (EC 1.1.1.79, 1.1.1.26, 1.1.1.29), encoded by G_MBK1980616__46__1 or G_MBK1978028__46__1.
- H+ + Glyoxylate + NADPH → Glycolate + NADP+ in the cytoplasm. Glycolate dehydrogenase (NADP) (EC 1.1.1.79), encoded by G_MBK1980616__46__1 or G_MBK1978028__46__1.
- H+ + 2 Glyoxylate → 2-Hydroxy-3-oxopropanoate + CO2 in the cytoplasm. Glyoxalate carboligase (EC 4.1.1.47), encoded by G_MBK1977291__46__1.

Genes: G_MBK1980616__46__1, G_MBK1978028__46__1, G_MBK1978127__46__1, G_MBK1978042__46__1, G_MBK1977291__46__1

Subsystem: Glyoxylate Metabolism